Methylglyoxal Metabolism in an organism or community that the file does not name
Subsystem of SRR9275132.asm1 (Gibbons-Lab/2021_microbiome_course_data), a genome-scale metabolic model of an organism or community that the file does not name. It holds 6 reactions and 10 genes.
The model file names no subsystems; reactions are grouped by the subsystem or pathway that their identifiers have in BiGG, VMH, KEGG or MetaCyc, so a group may be only a fragment of its pathway.

reaction | equation | compartment | EC | gene rule | PMID
Aminoacetone:oxygen oxidoreductase(deaminating)(flavin-containing) | Aminoacetone + H2O + O2 → Hydrogen peroxide + Methylglyoxal + Ammonium | cytosol | 1.4.3.21, 1.4.3.4, 1.4.3.6 | - | -
Aldose reductase (methylglyoxal) | H+ + Methylglyoxal + NADPH → Acetol cytosol + NADP+ | cytosol | 1.1.1.- | k141_130_8 or k141_238_82 or k141_386_6 or k141_554_93 or k141_604_3 or k141_758_2 or k141_766_7 | -
D-Lactaldehyde:NAD+ 1-oxidoreductase | H+ + Methylglyoxal + NADH → D-Lactaldehyde + NAD+ | cytosol | 1.1.1.78, 1.1.1.79 | k141_758_2 | -
Lacaldehyde reductase (R-propane-1,2-diol forming) | H+ + D-Lactaldehyde + NADH ⇌ (R)-Propane-1,2-diol + NAD+ | cytosol | 1.1.1.77 | k141_238_72 or k141_758_2 | -
Hydroxyacylglutathione hydrolase | H2O + (R)-S-Lactoylglutathione → Reduced glutathione + H+ + D-Lactate | cytosol | 3.1.2.6 | k141_199_65 or k141_524_2 | -
Methylglyoxal synthase | Dihydroxyacetone phosphate → Methylglyoxal + Phosphate | cytosol | 4.2.3.3 | none (spontaneous) | -